One subsystem of Lactobacillus plantarum IPLA88 (Tjmoutinho/Lactobacillus), a genome-scale metabolic model of Lactiplantibacillus plantarum IPLA88: 14 reactions and 20 genes.
The model file names no subsystems; reactions are grouped by the subsystem or pathway that their identifiers have in BiGG, VMH, KEGG or MetaCyc, so a group may be only a fragment of its pathway.

- H2O + NADP + 4-Oxobutanoate -> NADPH + Succinate + 2 H+ in the cytosol. Succinate-semialdehyde:NADP+ oxidoreductase (EC 1.2.1.16, 1.2.1.79), encoded by 1328309_._5_._peg_._2873.
- H2O + N-Acetyl-L-aspartate <-> Acetate + L-Aspartate in the cytosol. N-Acetyl-L-aspartate amidohydrolase (EC 3.5.1.15), encoded by 1328309_._5_._peg_._1342.
- H2O + ATP + L-Aspartate + L-Glutamine -> PPi + AMP + L-Glutamate + 2 H+ + L-Asparagine in the cytosol. L-aspartate:L-glutamine amido-ligase (AMP-forming) (EC 6.3.5.4), encoded by 1328309_._5_._peg_._209 or 1328309_._5_._peg_._2868.
- ATP + NH3 + L-Glutamate -> ADP + Phosphate + L-Glutamine + H+ in the cytosol. L-Glutamate:ammonia ligase (ADP-forming) (EC 6.3.1.2), encoded by 1328309_._5_._peg_._1115.
- H2O + NADP + L-Glutamate <-> NADPH + NH3 + 2-Oxoglutarate + H+ in the cytosol. L-Glutamate:NADP+ oxidoreductase (deaminating) (EC 1.4.1.3, 1.4.1.4), encoded by 1328309_._5_._peg_._774.
- 2-Oxoglutarate + L-Aspartate <-> L-Glutamate + Oxaloacetate in the cytosol. L-Aspartate:2-oxoglutarate aminotransferase (EC 2.6.1.1), encoded by 1328309_._5_._peg_._1215 or 1328309_._5_._peg_._1513 or 1328309_._5_._peg_._1515 or 1328309_._5_._peg_._1861 or 1328309_._5_._peg_._1862 or 1328309_._5_._peg_._2435 or 1328309_._5_._peg_._847.
- L-Glutamate + H+ -> CO2 + GABA in the cytosol. L-glutamate 1-carboxy-lyase (4-aminobutanoate-forming) (EC 4.1.1.15), encoded by 1328309_._5_._peg_._1677.
- H2O + L-Asparagine -> NH3 + L-Aspartate in the cytosol. L-Asparagine amidohydrolase (EC 3.5.1.1, 3.5.1.38), encoded by 1328309_._5_._peg_._2154.
- ATP + NH3 + L-Aspartate -> PPi + AMP + 2 H+ + L-Asparagine in the cytosol. L-Aspartate:ammonia ligase (AMP-forming) (EC 6.3.1.1, 6.3.5.4), encoded by 1328309_._5_._peg_._189.
- ATP + L-Aspartate + Citrulline <-> PPi + AMP + 2 H+ + L-Argininosuccinate in the cytosol. L-Citrulline:L-aspartate ligase (AMP-forming) (EC 6.3.4.5), encoded by 1328309_._5_._peg_._470.
- L-Argininosuccinate <-> L-Arginine + Fumarate in the cytosol. 2-(Nomega-L-arginino)succinate arginine-lyase (fumarate-forming) (EC 4.3.2.1), encoded by 1328309_._5_._peg_._471.
- L-Aspartate <-> NH3 + Fumarate in the cytosol. L-Aspartate ammonia-lyase (EC 3.5.1.38, 4.3.1.1), encoded by 1328309_._5_._peg_._520.
- H2O + NAD + 4-Oxobutanoate -> NADH + Succinate + 2 H+ in the cytosol. Succinate-semialdehyde:NAD+ oxidoreductase (EC 1.2.1.16, 1.2.1.24), encoded by 1328309_._5_._peg_._2873.
- H2O + 2 ATP + CO2 + NH3 <-> 2 ADP + Phosphate + 3 H+ + Carbamoylphosphate in the cytosol. Carbon-dioxide:ammonia ligase (ADP-forming,carbamate-phosphorylating) (EC 6.3.4.16, 6.3.4.16-), encoded by 1328309_._5_._peg_._2574.

Genes: 1328309_._5_._peg_._2873, 1328309_._5_._peg_._209, 1328309_._5_._peg_._2868, 1328309_._5_._peg_._471, 1328309_._5_._peg_._1342, 1328309_._5_._peg_._189, 1328309_._5_._peg_._1115, 1328309_._5_._peg_._2574, 1328309_._5_._peg_._774, 1328309_._5_._peg_._1215, 1328309_._5_._peg_._1513, 1328309_._5_._peg_._1515, 1328309_._5_._peg_._1861, 1328309_._5_._peg_._1862, 1328309_._5_._peg_._2435, 1328309_._5_._peg_._847, 1328309_._5_._peg_._1677, 1328309_._5_._peg_._470, 1328309_._5_._peg_._2154, 1328309_._5_._peg_._520

Subsystem: Alanine, aspartate and glutamate metabolism